Phenylobacterium-zucineum (paromita98/RECONSTRUCTION-OF-GENOME-SCALE-METABOLIC-MODEL): sucrose degradation V (sucrose alpha-glucosidase)
Organism: Phenylobacterium zucineum
10 reactions and 2 genes.

- H2O + Sucrose => D-Glucose + D-Fructose in the cytosol. sucrose glucohydrolase (EC 3.2.1.20), encoded by NC_011144_1_3567905_3569395.
- ATP + D-Fructose => H+ + ADP + D-fructose-1-phosphate in the cytosol. ATP:D-fructose 1-phosphotransferase (EC 2.7.1.3), no gene assigned.
- D-fructose-1-phosphate <=> Glycerone-phosphate + D-Glyceraldehyde in the cytosol. D-Fructose 1-phosphate D-glyceraldehyde-3-phosphate-lyase (EC 4.1.2.13, 4.1.2.7), no gene assigned.
- Glyceraldehyde3-phosphate <=> Glycerone-phosphate in the cytosol. D-glyceraldehyde-3-phosphate aldose-ketose-isomerase (EC 5.3.1.1), encoded by NC_011144_1_1963634_1962912.
- D-fructose-1,6-bisphosphate <=> Glycerone-phosphate + Glyceraldehyde3-phosphate in the cytosol. D-fructose-1,6-bisphosphate D-glyceraldehyde-3-phosphate-lyase (glycerone-phosphate-forming) (EC 4.1.2.13, 4.1.2.7), no gene assigned.
- Sedoheptulose 1,7-bisphosphate <=> Glycerone-phosphate + D-Erythrose4-phosphate in the cytosol. Sedoheptulose 1,7-bisphosphate D-glyceraldehyde-3-phosphate-lyase (EC 4.1.2.13, 4.1.2.7), no gene assigned.
- 1,6-di-O-phosphonato-beta-D-fructofuranose <=> Glycerone-phosphate + Glyceraldehyde3-phosphate in the cytosol. beta-D-fructose-1,6-bisphosphate D-glyceraldehyde-3-phosphate-lyase (glycerone-phosphate-forming) (EC 4.1.2.13, 4.1.2.7), no gene assigned.
- ATP + D-Glyceraldehyde => H+ + ADP + Glyceraldehyde3-phosphate in the cytosol. ATP:D-glyceraldehyde 3-phosphotransferase (EC 2.7.1.28), no gene assigned.
- ATP + Volemulose => ADP + Sedoheptulose 1-phosphate in the cytosol. ATP:sedoheptulose 1-phosphotransferase (EC 2.7.1.3), no gene assigned.
- ATP + beta-D-Sedoheptulose => ADP + Sedoheptulose 1-phosphate in the cytosol. ATP:sedoheptulose 1-phosphotransferase (EC 2.7.1.3), no gene assigned.